Tryptophan metabolism in Rothia mucilaginosa NUM Rm6536
Subsystem of AGORA2 Rothia mucilaginosa NUM Rm6536, a genome-scale metabolic model of Rothia mucilaginosa NUM Rm6536, version 2.01. It holds 8 reactions and 6 genes.

1. anthranilate synthase, EC 4.1.3.27
   chorismate + L-glutamine -> anthranilate + L-glutamate + proton + Pyruvate  (cytosol)
   Genes: Rothia_mucilaginosa_NUM_Rm6536__.RAST.CDS.735 and Rothia_mucilaginosa_NUM_Rm6536__.RAST.CDS.22

2. anthranilate phosphoribosyltransferase, EC 2.4.2.18
   anthranilate + 5-Phospho-alpha-D-ribose 1-diphosphate -> Diphosphate + N-(5-Phospho-D-ribosyl)anthranilate  (cytosol)
   Genes: Rothia_mucilaginosa_NUM_Rm6536__.RAST.CDS.1709

3. phosphoribosylanthranilate isomerase, EC 5.3.1.24
   N-(5-Phospho-D-ribosyl)anthranilate <-> 1-(2-Carboxyphenylamino)-1-deoxy-D-ribulose 5-phosphate  (cytosol)

4. indole-3-glycerol-phosphate synthase, EC 4.1.1.48
   1-(2-Carboxyphenylamino)-1-deoxy-D-ribulose 5-phosphate + proton -> C-(3-Indolyl)-glycerol 3-phosphate + Carbon dioxide + Water  (cytosol)
   Genes: Rothia_mucilaginosa_NUM_Rm6536__.RAST.CDS.21

5. tryptophan synthase (indoleglycerol phosphate), EC 4.2.1.20
   C-(3-Indolyl)-glycerol 3-phosphate + L-serine -> Glyceraldehyde 3-phosphate + Water + L-tryptophan  (cytosol)
   Genes: Rothia_mucilaginosa_NUM_Rm6536__.RAST.CDS.1507 and Rothia_mucilaginosa_NUM_Rm6536__.RAST.CDS.1508

6. (1S,2R)-1-C-(indol-3-yl)glycerol 3-phosphate, EC 4.2.1.20
   C-(3-Indolyl)-glycerol 3-phosphate <-> Glyceraldehyde 3-phosphate + Indole  (cytosol)
   Genes: Rothia_mucilaginosa_NUM_Rm6536__.RAST.CDS.1508 and Rothia_mucilaginosa_NUM_Rm6536__.RAST.CDS.1507

7. tryptophan synthase (indole), EC 4.2.1.122, 4.2.1.20
   Indole + L-serine -> Water + L-tryptophan  (cytosol)
   Genes: Rothia_mucilaginosa_NUM_Rm6536__.RAST.CDS.1507 and Rothia_mucilaginosa_NUM_Rm6536__.RAST.CDS.1508

8. anthranilate synthase 2, EC 4.1.3.27
   chorismate + Ammonium -> anthranilate + Water + proton + Pyruvate  (cytosol)
   Genes: Rothia_mucilaginosa_NUM_Rm6536__.RAST.CDS.22 and Rothia_mucilaginosa_NUM_Rm6536__.RAST.CDS.735

Genes: Rothia_mucilaginosa_NUM_Rm6536__.RAST.CDS.1709, Rothia_mucilaginosa_NUM_Rm6536__.RAST.CDS.735, Rothia_mucilaginosa_NUM_Rm6536__.RAST.CDS.22, Rothia_mucilaginosa_NUM_Rm6536__.RAST.CDS.21, Rothia_mucilaginosa_NUM_Rm6536__.RAST.CDS.1507, Rothia_mucilaginosa_NUM_Rm6536__.RAST.CDS.1508